Cardiolipin Biosynthesis CL(8:0/14:0/21:0/i-21:0) (SMP0674410)

Organism: Rattus norvegicus
Category: Metabolite Pathway / Metabolic
Propagated by homology from SMP0230293

Summary
Cardiolipin (CL) is an important component of the inner mitochondrial membrane where it constitutes about 20% of the total lipid composition. It is essential for the optimal function of numerous enzymes that are involved in mitochondrial energy metabolism (Wikipedia). Cardiolipin biosynthesis occurs mainly in the mitochondria, but there also exists an alternative synthesis route for CDP-diacylglycerol that takes place in the endoplasmic reticulum. This second route may supplement this pathway. All membrane-localized enzymes are coloured dark green in the image. First, dihydroxyacetone phosphate (or glycerone phosphate) from glycolysis is used by the cytosolic enzyme glycerol-3-phosphate dehydrogenase [NAD(+)] to synthesize sn-glycerol 3-phosphate. Second, the mitochondrial outer membrane enzyme glycerol-3-phosphate acyltransferase esterifies an acyl-group to the sn-1 position of sn-glycerol 3-phosphate to form 1-acyl-sn-glycerol 3-phosphate (lysophosphatidic acid or LPA). Third, the enzyme 1-acyl-sn-glycerol-3-phosphate acyltransferase converts LPA into phosphatidic acid (PA or 1,2-diacyl-sn-glycerol 3-phosphate) by esterifying an acyl-group to the sn-2 position of the glycerol backbone. PA is then transferred to the inner mitochondrial membrane to continue cardiolipin synthesis. Fourth, magnesium-dependent phosphatidate cytidylyltransferase catalyzes the conversion of PA into CDP-diacylglycerol. Fifth, CDP-diacylglycerol--glycerol-3-phosphate 3-phosphatidyltransferase synthesizes phosphatidylglycerophosphate (PGP). Sixth, phosphatidylglycerophosphatase and protein-tyrosine phosphatase dephosphorylates PGP to form phosphatidylglycerol (PG). Last, cardiolipin synthase catalyzes the synthesis of cardiolipin by transferring a phosphatidyl group from a second CDP-diacylglycerol to PG. It requires a divalent metal cation cofactor.

References
PMID 15057822, PMID 22673903, PMID 15489334, PMID 15632090